# Styrene degradation - Staphylococcus aureus subsp. aureus ST228/16125 (MRSA)
KEGG pathway sauw00643
Organism: Staphylococcus aureus subsp. aureus ST228/16125 (MRSA) (Prokaryotes > Bacteria > Bacilli > Staphylococcus)
Derived from the reference map by orthology, which does not show that the pathway is active here.
Class: Metabolism > Xenobiotics biodegradation and metabolism

Reactions:
- Lactoyl-CoA => (S)-Lactate. Lactoyl-CoA + Acetate <=> (S)-Lactate + Acetyl-CoA (R05508, EC 2.8.3.1). Catalysed by propionate CoA-transferase: SAI5S5_1001790.
- 3-Vinylcatechol => 2-Hydroxy-6-oxoocta-2,4,7-trienoate. 3-Vinylcatechol + Oxygen <=> 2-Hydroxy-6-oxoocta-2,4,7-trienoate (R05404, EC 1.13.11.2). Catalysed by catechol 2,3-dioxygenase: SAI5S5_1018710.
